One subsystem of Lactobacillus plantarum strain RI-422 (Tjmoutinho/Lactobacillus), a genome-scale metabolic model of Lactiplantibacillus plantarum: 16 reactions and 15 genes.
The model file names no subsystems; reactions are grouped by the subsystem or pathway that their identifiers have in BiGG, VMH, KEGG or MetaCyc, so a group may be only a fragment of its pathway.

1. ATP:shikimate 3-phosphotransferase, EC 2.7.1.71
   ATP + Shikimate <-> ADP + H+ + 3-phosphoshikimate  (cytosol)
   Genes: 1590_._365_._peg_._40

2. Phosphoenolpyruvate:3-phosphoshikimate 5-O-(1-carboxyvinyl)-transferase, EC 2.5.1.19
   Phosphoenolpyruvate + 3-phosphoshikimate -> Phosphate + 5-O--1-Carboxyvinyl-3-phosphoshikimate  (cytosol)

3. 5-O-(1-Carboxyvinyl)-3-phosphoshikimate phosphate-lyase (chorismate-forming), EC 4.2.3.5
   5-O--1-Carboxyvinyl-3-phosphoshikimate -> Phosphate + Chorismate  (cytosol)
   Genes: 1590_._365_._peg_._36

4. Chorismate pyruvate-lyase (amino-accepting), EC 4.1.3.27
   L-Glutamine + Chorismate -> Pyruvate + L-Glutamate + H+ + Anthranilate  (cytosol)
   Genes: 1590_._365_._peg_._2370

5. N-(5-Phospho-D-ribosyl)anthranilate:pyrophosphate phosphoribosyl-transferase, EC 2.4.2.18
   Anthranilate + PRPP -> PPi + H+ + N-5-phosphoribosyl-anthranilate  (cytosol)
   Genes: 1590_._365_._peg_._2372

6. N-(5-Phospho-beta-D-ribosyl)anthranilate ketol-isomerase, EC 5.3.1.24
   N-5-phosphoribosyl-anthranilate <-> 1-(2-carboxyphenylamino)-1-deoxyribulose 5-phosphate  (cytosol)
   Genes: 1590_._365_._peg_._2374

7. 1-(2-Carboxyphenylamino)-1-deoxy-D-ribulose-5-phosphate carboxy-lyase(cyclizing), EC 4.1.1.48
   H+ + 1-(2-carboxyphenylamino)-1-deoxyribulose 5-phosphate -> H2O + CO2 + Indoleglycerol phosphate  (cytosol)
   Genes: 1590_._365_._peg_._2373

8. (1S,2R)-1-C-(indol-3-yl)glycerol 3-phosphate D-glyceraldehyde-3-phosphate-lyase, EC 4.1.2.8, 4.2.1.20
   Indoleglycerol phosphate <-> Glyceraldehyde3-phosphate + indol  (cytosol)
   Genes: 1590_._365_._peg_._2375 and 1590_._365_._peg_._2376

9. L-serine hydro-lyase (adding indole; L-tryptophan-forming), EC 4.2.1.122, 4.2.1.20
   L-Serine + indol -> H2O + L-Tryptophan  (cytosol)
   Genes: 1590_._365_._peg_._2375 and 1590_._365_._peg_._2376

10. chorismate pyruvate-lyase (amino-accepting; anthranilate-forming), EC 4.1.3.27
   NH3 + Chorismate -> H2O + Pyruvate + H+ + Anthranilate  (cytosol)
   Genes: 1590_._365_._peg_._2370

11. Prephenate:NAD+ oxidoreductase(decarboxylating), EC 1.3.1.12
   NAD + Prephenate -> NADH + CO2 + p-hydroxyphenylpyruvate  (cytosol)
   Genes: 1590_._365_._peg_._39

12. Prephenate:NADP+ oxidoreductase(decarboxylating), EC 1.3.1.13
   NADP + Prephenate -> NADPH + CO2 + p-hydroxyphenylpyruvate  (cytosol)
   Genes: 1590_._365_._peg_._39

13. Shikimate:NADP+ 3-oxidoreductase, EC 1.1.1.25, 1.1.1.282
   NADP + Shikimate <-> NADPH + H+ + 3-Dehydroshikimate  (cytosol)
   Genes: 1590_._365_._peg_._3212 or 1590_._365_._peg_._3213 or 1590_._365_._peg_._3216

14. Phosphoenolpyruvate:D-erythrose-4-phosphate C-(1-carboxyvinyl)transferase (phosphate hydrolysing, 2-carboxy-2-oxoethyl-forming), EC 2.5.1.54, 4.1.2.15
   H2O + Phosphoenolpyruvate + D-Erythrose4-phosphate -> Phosphate + DAHP  (cytosol)
   Genes: 1590_._365_._peg_._2009

15. 2-Dehydro-3-deoxy-D-arabino-heptonate 7-phosphate phosphate-lyase (cyclyzing), EC 4.2.3.4
   DAHP -> Phosphate + 5-Dehydroquinate  (cytosol)
   Genes: 1590_._365_._peg_._2008

16. 3-Dehydroquinate hydro-lyase, EC 4.2.1.10
   5-Dehydroquinate -> H2O + 3-Dehydroshikimate  (cytosol)
   Genes: 1590_._365_._peg_._3217

Genes: 1590_._365_._peg_._2375, 1590_._365_._peg_._2376, 1590_._365_._peg_._40, 1590_._365_._peg_._39, 1590_._365_._peg_._2008, 1590_._365_._peg_._2370, 1590_._365_._peg_._3212, 1590_._365_._peg_._3213, 1590_._365_._peg_._3216, 1590_._365_._peg_._36, 1590_._365_._peg_._2374, 1590_._365_._peg_._2372, 1590_._365_._peg_._3217, 1590_._365_._peg_._2009, 1590_._365_._peg_._2373

Subsystem: Phenylalanine, tyrosine and tryptophan biosynthesis